# beta-Alanine Metabolism (SMP0436724)

Organism: Helicobacter pylori P12
Category: Metabolite Pathway / Metabolic
Propagated by homology from SMP0000915

## Description
Beta-Alanine metabolism starts as a product of aspartate metabolism. Aspartate is decarboxylated by aspartate 1-decarboxylase, releasing carbon dioxide and beta-alanine. Beta-Alanine is then metabolized through a pantothenate synthease resulting in pantothenic acid. Pantothenic acid then undergoes phosphorylation through an ATP-driven pantothenate kinase, resulting in D-4-phosphopantothenate. Pantothenate, vitamin B5, is a precursor for synthesis of 4'-phosphopantetheine moiety of coenzyme A and acyl carrier protein. Plants and microorganisms can synthesize pantothenate de novo, but animals must obtain it from diet. Enzymes of beta-alanine metabolism are targets for anti-microbial drugs.